Organism: Escherichia coli
Category: Metabolic

## Summary
Phospholipids are membrane components in E. coli. The major phospholipids of E. coli are phosphatidylethanolamine, phosphatidylglycerol and cardiolipin. All phospholipids contain sn-glycerol-3-phosphate esterified with fatty acids at the sn-1 and sn-2 positions. The reaction starts from a glycerone phosphate (dihydroxyacetone phosphate) produced in glycolysis. The glycerone phosphate is transformed to a sn-glycerol 3-phosphate (glycerol 3 phosphate) by NADPH driven glycerol-3-phosphate dehydrogenase. Sn-glycerol 3-phosphate is transformed to a 1-acyl-sn-glycerol 3-phosphate(1-oleyl-2-lyso-phosphatidate , 1-palmitoylglycerol 3-phosphate , 1-stearoyl-sn-glycerol 3-phosphate). This can be achieve by a sn-glycerol-3-phosphate 1-0-acyltransferase that interacts either with a long-chain acyl-CoA or with an acyl-[acp]. The 1-acyl-sn-glycerol 3-phosphate is transformed into a 1,2-diacyl-sn-glycerol 3-phosphate through a 1-acylglycerol-3-phosphate O-acyltransferase. This compound is then converted into a CPD-diacylglycerol through a CTP (phosphatidate cytididyltransferase. CPD-diacylglycerol can be transformed either to a L-1-phosphatidylserine or a L-1-phosphatidylglycerol-phosphate through a phosphatidylserine synthase or a phosphatidylglycerophosphate synthase respectively. The L-1-phosphatidylserine transforms into L-1-phosphatidylethanolamine through a phosphatidylserine decarboxylase, o the other hand L-1-phosphatidylglycerol-phosphate gets transformed into a L-1-phosphatidyl-glycerol through a phosphatidylglycerophosphatase. These 2 products combines produce a cardiolipin and a ethanolamine. The L-1 phosphatidyl-glycerol can also interact with cardiolipin synthase resulting in a glycerol and a cardiolipin.

## References
PMID 26443744

Pathway: Phospholipid Biosynthesis CL(10:0/18:1(11Z)/18:1(11Z)/20:1(11Z)) (PW757255)